Model Exported from COBRA Toolbox (emilpaulitz/PCM): genome-scale metabolic model of an organism or community that the file does not name
File ath.Jea.tmpVer.ecModel.yml in the GitHub repository emilpaulitz/PCM.

The model has 2926 reactions, 1696 metabolites and 472 genes. Metabolites by compartment: chloroplast 1409, chloroplastMembrane 101, plastoglobuli 96, cytosol 77, outerChloroplastEnvelopeMembrane 12, thylakoidLumen 1.

Subsystems (reactions, genes):
- Reactions with no subsystem: 711, 472
- lipid remodeling, cold stress: 306, 2
- SLIME pseudo reaction: 210, 0
- transport: 119, 8
- 2-Oxocarboxylic acid metabolism: 107, 39
- Carotenoid metabolism: 88, 12
- fatty acid synthesis: 80, 21
- porphyrin and chlorophyll metabolism: 59, 27
- Cysteine and methionine metabolism: 57, 16
- Purine metabolism: 56, 16
- export: 52, 0
- Calvin-Benson cycle: 52, 24
- Starch and sucrose metabolism: 49, 23
- Nucleotide metabolism: 49, 6
- Arginine and proline metabolism: 46, 18
- Pyrimidine metabolism: 46, 17
- terpenoid backbone biosynthesis: 44, 18
- Phenylalanine, tyrosine and tryptophan biosynthesis: 43, 18
- Glycine, serine and threonine metabolism: 43, 21
- Alanine, aspartate and glutamate metabolism: 40, 16
- Metabolism of xenobiotics by cytochrome P450: 38, 4
- galactolipid synthesis, prokaryotic pathway: 37, 4
- Valine, leucine and isoleucine biosynthesis: 36, 12
- MetaCyc:Calvin-Benson-Bassham cycle: 34, 19
- Lightreactions: 31, 60
- Water-water cycle: 31, 48
- MetaCyc:glycolysis I (from glucose 6-phosphate): 30, 18
- Glucosinolate biosynthesis: 29, 10
- Aminoacyl-tRNA biosynthesis: 29, 10
- MetaCyc:glycolysis II (from fructose 6-phosphate): 28, 17
- MetaCyc:gluconeogenesis I: 28, 14
- MetaCyc:phytyl diphosphate biosynthesis: 27, 9
- MetaCyc:glycolysis IV: 26, 16
- Lysine biosynthesis: 26, 8
- import: 25, 0
- Glycolysis / Gluconeogenesis: 25, 14
- Pyruvate metabolism: 25, 15
- Ubiquinone and other terpenoid-quinone biosynthesis: 25, 8
- Oxidative phosphate pentose cycle: 22, 10
- exchange: 21, 0
- MetaCyc:Rubisco shunt: 20, 15
- MetaCyc:sucrose biosynthesis I (from photosynthesis): 19, 9
- Histidine metabolism: 19, 11
- MetaCyc:L-arginine biosynthesis II (acetyl cycle): 18, 11
- Fructose and mannose metabolism: 18, 8
- Pantothenate and CoA biosynthesis: 17, 5
- Galactose metabolism: 17, 3
- Valine, leucine and isoleucine degradation: 17, 1
- pseudo reaction: 16, 0
- starch degradation: 16, 9
- MetaCyc:geranylgeranyl diphosphate biosynthesis: 16, 8
- MetaCyc:plaunotol biosynthesis: 16, 8
- Riboflavin metabolism: 16, 5
- Shikimate Pathway: 16, 8
- MetaCyc:methylerythritol phosphate pathway II: 15, 9
- galactolipid synthesis, eukaryotic pathway: 15, 3
- Nitrogen metabolism: 15, 6
- Butanoate metabolism: 15, 5
- MetaCyc:L-histidine biosynthesis: 15, 8
- Pentose phosphate pathway: 14, 8
- starch synthesis: 14, 8
- MetaCyc:L-lysine biosynthesis VI: 14, 9
- Tryptophan metabolism: 14, 12
- Strigol biosynthesis: 14, 4
- MetaCyc:L-phenylalanine biosynthesis II: 13, 6
- MetaCyc:polyisoprenoid biosynthesis: 13, 8
- photorespiration: 13, 8
- MetaCyc:L-tryptophan biosynthesis: 13, 10
- Phylloquinone biosynthesis: 13, 0
- MetaCyc:starch biosynthesis: 12, 7
- MetaCyc:methylerythritol phosphate pathway I: 12, 8
- MetaCyc:L-valine biosynthesis: 12, 4
- Vitamin B6 metabolism: 12, 6
- Plastoquinone biosynthesis: 12, 7
- MetaCyc:L-leucine biosynthesis: 12, 8
- Selenocompound metabolism: 12, 8
- Glyoxylate and dicarboxylate metabolism: 11, 4
- Nicotinate and nicotinamide metabolism: 11, 2
- MetaCyc:L-ornithine biosynthesis I: 11, 5
- MetaCyc:L-serine biosynthesis I: 11, 6
- MetaCyc:2-carboxy-1,4-naphthoquinol biosynthesis: 11, 2
- MetaCyc:D-galactose degradation I (Leloir pathway): 10, 2
- MetaCyc:sucrose biosynthesis II: 10, 3
- MetaCyc:sucrose degradation II (sucrose synthase): 10, 4
- Glutathione metabolism: 10, 6
- MetaCyc:L-citrulline biosynthesis: 10, 5
- MetaCyc:stachyose degradation: 10, 2
- MetaCyc:L-tyrosine degradation I: 10, 5
- THF biosynthesis: 10, 6
- MetaCyc:1,4-dihydroxy-2-naphthoate biosynthesis II (plants): 10, 2
- MetaCyc:vitamin E biosynthesis (tocopherols): 10, 5
- ABA precursors: 10, 3
- terpenoid backbone biosynthesis, MEP/DOXP pathway: 9, 5
- MetaCyc:5-aminoimidazole ribonucleotide biosynthesis I: 9, 6
- Propanoate metabolism: 9, 5
- Ascorbate and aldarate metabolism: 9, 2
- MetaCyc:chorismate biosynthesis from 3-dehydroquinate: 9, 4
- Pinene, camphor and geraniol degradation: 9, 9
- cytokinin biosynthesis: 9, 1
- MetaCyc:inosine-5'-phosphate biosynthesis II: 8, 5
- glycerophospholipid metabolism: 8, 2
- MetaCyc:TCA cycle variation V (plant): 8, 4
- Porphyrin metabolism: 8, 6
- MetaCyc:3-(4-hydroxyphenyl)pyruvate biosynthesis: 8, 4
- MetaCyc:pentose phosphate pathway (non-oxidative branch) I: 8, 4
- MetaCyc:L-phenylalanine biosynthesis III (cytosolic, plants): 8, 4
- MetaCyc:lysine degradation II: 8, 8
- MetaCyc:lysine degradation III: 8, 8
- Chlorocyclohexane and chlorobenzene degradation: 8, 6
- IMP synthesis: 7, 7
- MetaCyc:jasmonic acid biosynthesis: 7, 7
- oxylipin metabolism: 7, 7
- MetaCyc:assimilatory sulfate reduction II: 7, 7
- sulfur assimilation: 7, 7
- MetaCyc:heme b biosynthesis I (aerobic): 7, 6
- pyruvate decarboxylation: 7, 5
- MetaCyc:trans, trans-farnesyl diphosphate biosynthesis: 7, 6
- phosphatidylglycerol synthesis, chloroplast: 7, 7
- MetaCyc:flavin biosynthesis I (bacteria and plants): 7, 4
- Biosynthesis of various nucleotide sugars: 7, 1
- MetaCyc:TCA cycle II (plants and fungi): 7, 4
- MetaCyc:UDP-N-acetyl-D-glucosamine biosynthesis II: 7, 1
- MetaCyc:L-phenylalanine degradation III: 7, 3
- MetaCyc:L-tyrosine biosynthesis II: 7, 3
- MetaCyc:urea cycle: 7, 5
- MetaCyc:tetrahydrofolate biosynthesis II: 7, 6
- MetaCyc:3-dehydroquinate biosynthesis I: 7, 4
- MetaCyc:pyrimidine deoxyribonucleotides de novo biosynthesis I: 7, 1
- MetaCyc:rubber biosynthesis: 7, 7
- MetaCyc:L-arginine biosynthesis I (via L-ornithine): 6, 5
- MetaCyc:3,8-divinyl-chlorophyllide a biosynthesis I (aerobic, light-dependent): 6, 6
- MetaCyc:alpha-linolenate metabolites biosynthesis: 6, 3
- MetaCyc:UDP-alpha-D-glucose biosynthesis: 6, 2
- MetaCyc:dTDP-beta-L-rhamnose biosynthesis: 6, 1
- MetaCyc:tetrapyrrole biosynthesis I (from glutamate): 6, 5
- MetaCyc:NAD de novo biosynthesis I: 6, 2
- MetaCyc:nitrogen remobilization from senescing leaves: 6, 4
- MetaCyc:pyrimidine ribonucleotides interconversion: 6, 2
- C5-Branched dibasic acid metabolism: 6, 3
- MetaCyc:L-homoserine biosynthesis: 6, 4
- MetaCyc:D-galactose detoxification: 6, 1
- Thiamine metabolism: 6, 2
- Tyrosine metabolism: 6, 4
- glycerolipid metabolism: 6, 3
- MetaCyc:L-isoleucine degradation I: 6, 1
- Inositol phosphate metabolism: 6, 2
- MetaCyc:L-citrulline degradation: 6, 3
- MetaCyc:methylglyoxal degradation I: 6, 3
- MetaCyc:methylglyoxal degradation VIII: 6, 3
- MetaCyc:neoxanthin biosynthesis: 6, 2
- Betalain biosynthesis: 6, 6
- MetaCyc:5-deoxystrigol biosynthesis: 6, 3
- MetaCyc:pentose phosphate pathway (oxidative branch) I: 5, 5
- MetaCyc:assimilatory sulfate reduction IV: 5, 5
- MetaCyc:photorespiration I: 5, 6
- MetaCyc:photorespiration III: 5, 6
- MetaCyc:Inorganic Nitrogen Assimilation: 5, 4
- MetaCyc:adenosine ribonucleotides de novo biosynthesis: 5, 4
- MetaCyc:NAD(P)/NADPH interconversion: 5, 2
- diacylglycerol synthesis, chloroplast: 5, 1
- MetaCyc:glucose and glucose-1-phosphate degradation: 5, 1
- MetaCyc:gamma-glutamyl cycle (plant pathway): 5, 4
- MetaCyc:guanosine ribonucleotides de novo biosynthesis: 5, 1
- MetaCyc:glyoxylate cycle: 5, 2
- MetaCyc:uracil degradation I (reductive): 5, 1
- MetaCyc:L-leucine degradation I: 5, 1
- MetaCyc:mevalonate pathway I (eukaryotes and bacteria): 5, 2
- MetaCyc:L-valine degradation I: 5, 1
- Salicylic acid biosynthesis: 5, 2
- MetaCyc:UDP-alpha-D-galacturonate biosynthesis II (from D-galacturonate): 5, 2
- MetaCyc:pyrimidine deoxyribonucleotides de novo biosynthesis II: 5, 1
- Phenylpropanoid biosynthesis: 5, 3
- MetaCyc:phylloquinol biosynthesis: 5, 2
- alpha-Linolenic acid metabolism: 5, 4
- MetaCyc:sulfate activation for sulfonation: 4, 4
- MetaCyc:UMP biosynthesis I: 4, 2
- MetaCyc:ornithine-citrulline shuttle: 4, 4
- lysine synthesis: 4, 4
- sulfolipid synthesis, prokaryotic pathway: 4, 4
- MetaCyc:ammonia assimilation cycle II: 4, 4
- MetaCyc:glutamate-glutamine shuttle: 4, 4
- Exchange and demand reactions: 4, 0
- MetaCyc:GDP-alpha-D-glucose biosynthesis: 4, 1
- MetaCyc:adenosine nucleotides degradation I: 4, 0
- MetaCyc:L-glutamine degradation I: 4, 4
- MetaCyc:NAD salvage (plants): 4, 0
- MetaCyc:NAD salvage pathway V (PNC V cycle): 4, 0
- MetaCyc:L-glutamate degradation IV: 4, 0
- MetaCyc:S-methyl-5-thio-alpha-D-ribose 1-phosphate degradation I: 4, 1
- MetaCyc:pyridoxal 5'-phosphate salvage I: 4, 2
- MetaCyc:pyridoxal 5'-phosphate salvage II (plants): 4, 2
- MetaCyc:malate-oxaloacetate shuttle II: 4, 2
- MetaCyc:L-aspartate biosynthesis: 4, 2
- MetaCyc:L-aspartate degradation I: 4, 2
- Cyanoamino acid metabolism: 4, 0
- Sulfur metabolism: 4, 2
- MetaCyc:L-Ndelta-acetylornithine biosynthesis: 4, 0
- MetaCyc:L-arginine degradation VI (arginase 2 pathway): 4, 0
- MetaCyc:L-proline biosynthesis III (from L-ornithine): 4, 0
- MetaCyc:purine deoxyribonucleosides salvage: 4, 2
- Fatty acid metabolism: 4, 2
- MetaCyc:salicylate biosynthesis I: 4, 2
- MetaCyc:salicylate biosynthesis II: 4, 2
- MetaCyc:pyrimidine deoxyribonucleotide phosphorylation: 4, 1
- MetaCyc:L-isoleucine biosynthesis I (from threonine): 4, 3
- MetaCyc:detoxification of reactive carbonyls in chloroplasts: 4, 4
- MetaCyc:methylglyoxal degradation III: 4, 4
- MetaCyc:sucrose degradation III (sucrose invertase): 4, 2
- Biotin metabolism: 4, 0
- Phosphonate and phosphinate metabolism: 4, 3
- MetaCyc:zeaxanthin biosynthesis: 4, 2
- MetaCyc:trans-zeatin biosynthesis: 4, 1
- PRPP synthesis: 4, 4
- Redox cofactors: 3, 2
- sulfolipid synthesis, eukaryotic pathway: 3, 3
- MetaCyc:L-threonine biosynthesis: 3, 3
- MetaCyc:traumatin and (Z)-3-hexen-1-yl acetate biosynthesis: 3, 3
- pyrophosphate recycling: 3, 2
- MetaCyc:L-glutamate biosynthesis V: 3, 3
- MetaCyc:UTP and CTP de novo biosynthesis: 3, 2
- MetaCyc:gamma-glutamyl cycle: 3, 2
- MetaCyc:reactive oxygen species degradation: 3, 2
- MetaCyc:CMP phosphorylation: 3, 1
- MetaCyc:4-aminobutanoate degradation I: 3, 0
- MetaCyc:GDP-mannose biosynthesis: 3, 1
- MetaCyc:pseudouridine degradation: 3, 0
- MetaCyc:cyanide detoxification I: 3, 0
- MetaCyc:4-aminobenzoate biosynthesis I: 3, 5
- MetaCyc:allantoin degradation to ureidoglycolate II (ammonia producing): 3, 0
- MetaCyc:biotin biosynthesis from 8-amino-7-oxononanoate I: 3, 0
- MetaCyc:cyanate degradation: 3, 1
- MetaCyc:selenate reduction: 3, 3
- CDP-diacylglycerol synthesis, chloroplast: 2, 2
- lysophosphatidic acid synthesis, chloroplast: 2, 1
- MetaCyc:ammonia assimilation cycle I: 2, 2
- MetaCyc:L-methionine biosynthesis II: 2, 2
- phosphatidic acid synthesis, chloroplast: 2, 1
- NAD synthesis: 2, 1
- MetaCyc:nitric oxide biosynthesis I (plants): 2, 1
- MetaCyc:glutathione-peroxide redox reactions: 2, 2
- MetaCyc:S-adenosyl-L-methionine salvage II: 2, 1
- MetaCyc:L-alanine degradation II (to D-lactate): 2, 1
- MetaCyc:L-glutamate degradation I: 2, 1
- MetaCyc:superoxide radicals degradation: 2, 1
- Pentose and glucuronate interconversions: 2, 0
- MetaCyc:malate-oxaloacetate shuttle I: 2, 1
- MetaCyc:allantoin degradation to glyoxylate II: 2, 0
- MetaCyc:glutathione biosynthesis: 2, 2
- MetaCyc:L-serine biosynthesis II: 2, 0
- MetaCyc:L-arginine degradation I (arginase pathway): 2, 0
- MetaCyc:L-ornithine biosynthesis II: 2, 0
- MetaCyc:pyruvate fermentation to (S)-lactate: 2, 0
- MetaCyc:glycine biosynthesis: 2, 0
- MetaCyc:mannitol biosynthesis: 2, 0
- MetaCyc:glycerol degradation I: 2, 0
- MetaCyc:glutathione degradation: 2, 2
- MetaCyc:pyrimidine nucleobases salvage I: 2, 1
- MetaCyc:pyrimidine salvage pathway: 2, 1
- MetaCyc:photosynthesis light reactions I (plastocyanin): 2, 2
- MetaCyc:homocysteine and cysteine interconversion: 2, 1
- MetaCyc:ketogenesis: 2, 0
- Styrene degradation: 2, 0
- MetaCyc:UDP-alpha-D-galacturonate biosynthesis I (from UDP-D-glucuronate): 2, 0
- MetaCyc:S-methyl-5'-thioadenosine degradation I: 2, 0
- MetaCyc:UDP-beta-L-arabinose biosynthesis I (from UDP-alpha-D-xylose): 2, 0
- MetaCyc:beta-alanine biosynthesis II: 2, 0
- MetaCyc:tetrahydrofolate biosynthesis I: 2, 1
- Steroid hormone biosynthesis: 2, 0
- MetaCyc:allantoin degradation to ureidoglycolate I (urea producing): 2, 0
- Sphingolipid metabolism: 2, 0
- Polyketide sugar unit biosynthesis: 2, 0
- MetaCyc:coenzyme A biosynthesis II (eukaryotic): 2, 0
- MetaCyc:gallate biosynthesis: 2, 1
- MetaCyc:L-proline biosynthesis I (from L-glutamate): 2, 0
- MetaCyc:L-proline degradation I: 2, 0
- MetaCyc:4-amino-2-methyl-5-diphosphomethylpyrimidine biosynthesis I: 2, 1
- MetaCyc:6-hydroxymethyl-dihydropterin diphosphate biosynthesis I: 2, 0
- MetaCyc:cyanide degradation: 2, 0
- MetaCyc:seleno-amino acid biosynthesis (plants): 2, 2
- MetaCyc:beta-carotene biosynthesis: 2, 0
- MetaCyc:D-sorbitol degradation I: 2, 1
- Steroid biosynthesis: 2, 0
- MetaCyc:violaxanthin, antheraxanthin and zeaxanthin interconversion: 2, 1
- MetaCyc:abscisic acid biosynthesis: 2, 1
- MetaCyc:alpha-carotene biosynthesis: 2, 1
- MetaCyc:ascorbate glutathione cycle: 2, 2
- MetaCyc:trans-lycopene biosynthesis II (oxygenic phototrophs and green sulfur bacteria): 2, 1
- MetaCyc:CO2 fixation into oxaloacetate (anaplerotic): 2, 1
- MetaCyc:vitamin E biosynthesis (tocotrienols): 2, 1
- MetaCyc:UDP-alpha-D-galactose biosynthesis: 2, 1
- UDP-galactose synthesis: 2, 1
- UMP synthesis: 1, 2
- MetaCyc:geranyl diphosphate biosynthesis: 1, 0
- MetaCyc:L-glutamine biosynthesis I: 1, 1
- glutamine synthesis: 1, 1
- lipid remodeling, heat shock stress: 1, 0
- MetaCyc:NADP biosynthesis: 1, 1
- NADP synthesis: 1, 1
- MetaCyc:nitrate reduction II (assimilatory): 1, 1
- nitrate assimilation: 1, 1
- phosphatidylglycerophosphate synthesis, chloroplast: 1, 1
- MetaCyc:L-glutamate biosynthesis IV: 1, 1
- MetaCyc:urea degradation II: 1, 0
- MetaCyc:L-methionine degradation I (to L-homocysteine): 1, 0
- MetaCyc:glycine degradation: 1, 1
- MetaCyc:UDP-alpha-D-glucuronate biosynthesis (from UDP-glucose): 1, 0
- MetaCyc:UDP-beta-L-rhamnose biosynthesis: 1, 0
- MetaCyc:L-asparagine degradation I: 1, 0
- MetaCyc:L-asparagine biosynthesis I: 1, 0
- MetaCyc:4-aminobutanoate degradation IV: 1, 0
- MetaCyc:D-mannose degradation I: 1, 0
- MetaCyc:mannitol degradation II: 1, 0
- Aminobenzoate degradation: 1, 0
- MetaCyc:trehalose biosynthesis I: 1, 0
- MetaCyc:glycerol-3-phosphate shuttle: 1, 0
- MetaCyc:GDP-L-fucose biosynthesis I (from GDP-D-mannose): 1, 0
- MetaCyc:L-cysteine biosynthesis I: 1, 1
- MetaCyc:adenosine deoxyribonucleotides de novo biosynthesis I: 1, 1
- MetaCyc:phytate degradation I: 1, 1
- MetaCyc:D-myo-inositol (1,4,5)-trisphosphate degradation: 1, 1
- MetaCyc:myo-inositol biosynthesis: 1, 1
- MetaCyc:guanine and guanosine salvage III: 1, 0
- MetaCyc:UDP-alpha-D-xylose biosynthesis: 1, 0
- MetaCyc:phosphatidylethanolamine biosynthesis II: 1, 0
- MetaCyc:UDP-alpha-D-glucuronate biosynthesis (from myo-inositol): 1, 0
- MetaCyc:guanosine deoxyribonucleotides de novo biosynthesis I: 1, 1
- MetaCyc:pyrimidine ribonucleosides salvage I: 1, 0
- MetaCyc:pyrimidine ribonucleosides salvage II: 1, 0
- Diterpenoid biosynthesis: 1, 1
- MetaCyc:ent-kaurene biosynthesis I: 1, 1
- MetaCyc:pyrimidine deoxyribonucleotides dephosphorylation: 1, 0
- MetaCyc:cinnamate esters biosynthesis: 1, 0
- MetaCyc:phosphopantothenate biosynthesis I: 1, 0
- MetaCyc:pyrimidine deoxyribonucleosides salvage: 1, 0
- MetaCyc:plastoquinol-9 biosynthesis I: 1, 1
- MetaCyc:coniferin metabolism: 1, 0
- MetaCyc:siroheme biosynthesis: 1, 1
- MetaCyc:serotonin and melatonin biosynthesis II: 1, 1
- MetaCyc:sphingolipid biosynthesis (plants): 1, 0
- MetaCyc:indole-3-acetate biosynthesis II: 1, 0
- MetaCyc:GDP-L-fucose biosynthesis II (from L-fucose): 1, 0
- MetaCyc:L-arginine degradation X (arginine monooxygenase pathway): 1, 0
- MetaCyc:phytochromobilin biosynthesis: 1, 1
- Degradation of aromatic compounds: 1, 0
- MetaCyc:salidroside biosynthesis: 1, 1
- Lipopolysaccharide biosynthesis: 1, 0
- MetaCyc:glycine betaine biosynthesis III (plants): 1, 1
- Anthocyanin biosynthesis: 1, 0
- MetaCyc:anthocyanidin modification (Arabidopsis): 1, 0
- MetaCyc:lutein biosynthesis: 1, 0
- MetaCyc:1D-myo-inositol hexakisphosphate biosynthesis III (Spirodela polyrrhiza): 1, 0
- MetaCyc:heme a biosynthesis: 1, 0
- Monoterpenoid biosynthesis: 1, 1
- MetaCyc:VTC2 cycle: 1, 0
- MetaCyc:octaprenyl diphosphate biosynthesis: 1, 0
- Sesquiterpenoid and triterpenoid biosynthesis: 1, 0
- Flavonoid biosynthesis: 1, 0
- MetaCyc:fructose 2,6-bisphosphate biosynthesis: 1, 0
- ADN salvage: 1, 1
- MetaCyc:sulfoquinovosyl diacylglycerol biosynthesis: 1, 1

Biomass reaction BiomassRxn (biomass): 5 H2O, water + 10 Adenosine 5-triphosphate + 6 Nicotinamide adenine dinucleotide phosphate - reduced + 2.5 O2, oxygen + Glucose + 5 H+, proton + Lipid + Nicotinamide adenine dinucleotide + Secondary metabolites and precursors prod. in chloroplast + Pigments + Proteins + Starch, X+5 glucose units => 5 Nicotinamide adenine dinucleotide phosphate + 10 Adenosine 5-diphosphate + 10 Orthophosphate

Biomass reaction PigmentPool (biomass): 0.1305 beta-Carotene + [PR010401] Chlorophyll_a + 0.3212 [PR010401] Chlorophyll_b + 0.0112 Zeaxanthin + 0.0112 Antheraxanthin + 0.1497 Lutein + 0.0596 neoxanthin + 0.0112 Violaxanthin => Pigments